One subsystem of AGORA2 Helicobacter pylori OK310, a genome-scale metabolic model of Helicobacter pylori OK310, version 2.01: 3 reactions and 3 genes.
Reactions are grouped by the subsystem they have in other AGORA2 strains.

reaction | equation | compartment | EC | gene rule | PMID
6, 7-Dihydropteridine Reductase | 6,7-dihydrobiopterin + H+ + NADH => NAD+ + 5,6,7,8-tetrahydrobiopterin | cytoplasm | 1.5.1.34 | HPOK310_RS04665 or HPOK310_RS03220 | -
GTP Cyclohydrolase I | GTP + H2O => 7,8-dihydroneopterin 3-triphosphate(4-) + Formate + H+ | cytoplasm | 3.5.4.16 | 1248726.3.940_1.peg | -
NADPH:6, 7-Dihydropteridine Oxidoreductase Ec:1.5.1.34 | 6,7-dihydrobiopterin + H+ + NADPH => NADP+ + 5,6,7,8-tetrahydrobiopterin | cytoplasm | - | HPOK310_RS04665 or HPOK310_RS03220 | -

Genes: HPOK310_RS04665, HPOK310_RS03220, 1248726.3.940_1.peg

Subsystem: Tetrahydrobiopterin metabolism